Gut microbiome atlas model msp_0186: D-Arginine and D-ornithine metabolism
Organism: [Clostridium] sp. CAG:299 (metagenomic species pangenome msp_0186)
3 reactions.
The model file names no subsystems; reactions are grouped by the subsystem or pathway that their identifiers have in BiGG, VMH, KEGG or MetaCyc, so a group may be only a fragment of its pathway.

reaction | equation | compartment | EC | gene rule | PMID
D-threo-2,4-diaminopentanoate:NADP+ oxidoreductase(phosphorylating) | H2O + NADP + 2,4-Diaminopentanoate <-> NADPH + NH3 + H+ + 2-Amino-4-oxopentanoate | cytosol | 1.2.1.12, 1.4.1.12 | - | -
D-Ornithine:2-oxoglutarate aminotransferase | D-Ornithine + 2-Oxo acid <-> H+ + 2-Oxo-5-aminovalerate + D-Amino acid | cytosol | 2.6.1.21 | - | -
D-Arginine:2-oxoglutarate aminotransferase | D-Arginine + 2-Oxo acid <-> H+ + 2-Oxo-5-guanidinopentanoate + D-Amino acid | cytosol | 2.6.1.21 | - | -